AGORA 1.03 Erysipelotrichaceae bacterium 5_2_54FAA: Vitamin B6 metabolism
Organism: Erysipelotrichaceae bacterium 5_2_54FAA
5 reactions and 3 genes.

1. 4-hydroxythreonine-4-phosphate dehydrogenase (AMOPBHL)
   2-Amino-3-oxo-4-phosphonooxybutyrate + H+ => 3-Amino-2-oxopropyl phosphate + CO2  (cytosol)

2. Erythrose 4-phosphate dehydrogenase (E4PD), EC 1.2.1.72
   D-Erythrose 4-phosphate + H2O + NAD+ <=> 4-Phospho-D-erythronate + 2 H+ + NADH  (cytosol)
   Genes: 552396.3.peg.694

3. O-Phospho-4-hydroxy-L-threonine:2-oxoglutarate aminotransferase (OHPBAT), EC 2.6.1.52
   L-glutamate(1-) + 2-Oxo-3-hydroxy-4-phosphobutanoate <=> 2-Oxoglutarate + O-Phospho-4-hydroxy-L-threonine  (cytosol)
   Genes: 552396.3.peg.2286

4. 4-Hydroxy-L-threonine synthase (4HTHRS), EC 4.2.3, 4.2.3.1
   H2O + O-Phospho-4-hydroxy-L-threonine => 4-Hydroxy-L-threonine + phosphate  (cytosol)
   Genes: 552396.3.peg.2119

5. Pyridoxal Kinase (PYDXK), EC 2.7.1.35
   ATP + Pyridoxal => ADP + H+ + Pyridoxal 5-phosphate  (cytosol)

Genes: 552396.3.peg.2119, 552396.3.peg.694, 552396.3.peg.2286